Porphyrin and chlorophyll metabolism in an organism or community that the file does not name
Subsystem of Bordetella_SEED_model (BioSystemsUM/merlinv4_paper), a genome-scale metabolic model of an organism or community that the file does not name. It holds 22 reactions and 12 genes.
The model file names no subsystems; reactions are grouped by the subsystem or pathway that their identifiers have in BiGG, VMH, KEGG or MetaCyc, so a group may be only a fragment of its pathway.

reaction | equation | compartment | EC | gene rule | PMID
rxn03384_c0: Uroporphyrinogen I carboxy-lyase | 4 H+ + UroporphyrinogenI <=> 4 CO2 + CoproporphyrinogenI | cytosol_0 | 4.1.1.37 | BP3291 | -
rxn00029_c0: 5 aminolevulinate hydro lyase adding 5 aminolevulinate and cyclizing porphobilinogen forming | 2 5-Aminolevulinate => 2 H2O + H+ + Porphobilinogen | cytosol_0 | 4.2.1.24 | BP3648 | -
rxn00060_c0: porphobilinogen 4 2 carboxyethyl 3 carboxymethylpyrrol 2 ylmethyltransferase hydrolysing | H2O + 4 Porphobilinogen => 4 NH3 + Hydroxymethylbilane | cytosol_0 | 2.5.1.61, 4.3.1.8 | BP2537 | -
rxn02264_c0: Hydroxymethylbilane hydro-lyase(cyclizing) | Hydroxymethylbilane <=> H2O + UroporphyrinogenIII | cytosol_0 | 4.2.1.75 | BP2536 or BP2371 | -
rxn02288_c0: Uroporphyrinogen-III carboxy-lyase | 4 H+ + UroporphyrinogenIII <=> 4 CO2 + CoproporphyrinogenIII | cytosol_0 | 4.1.1.37 | BP3291 | -
rxn02303_c0: Coproporphyrinogen:oxygen oxidoreductase(decarboxylating) | O2 + 2 H+ + CoproporphyrinogenIII <=> 2 H2O + 2 CO2 + ProtoporphyrinogenIX | cytosol_0 | 1.3.3.3 | BP2310 | -
rxn04052_c0: precorrin-8X methylmutase | 2 H+ + Cobalt-precorrin 8 <=> Cobyrinate | cytosol_0 | 5.4.1.2, 5.4.99.60 | BP3141 or BP1970 | -
rxn07586_c0: cobalt precorrin 5A acylhydrolase | H2O + Cobalt-precorrin 5 <=> Acetaldehyde + Cobalt-precorrin 5B | cytosol_0 | 3.7.1.12 | BP0553 | -
rxn03512_c0: Precorrin 8X 11,12-methylmutase | 3 H+ + Precorrin 8 <=> Hydrogenobyrinate | cytosol_0 | 5.4.1.2, 5.4.99.61 | BP3141 or BP1970 | -
rxn00056_c0: Fe(II):oxygen oxidoreductase | 4 fe3 + 2 H2O => 4 H+ + 4 Fe2+ + O2 | cytosol_0 | 1.16.3.1 | unknown gene | -
rxn00224_c0: protoheme ferro lyase protoporphyrin forming | Protoporphyrin + Fe2+ <=> Heme + 2 H+ | cytosol_0 | 4.99.1.1 | BP2503 | -
rxn02056_c0: S-Adenosyl-L-methionine:uroporphyrin-III C-methyltransferase | Sirohydrochlorin + Fe2+ => Siroheme + 2 H+ | cytosol_0 | 4.99.1.4 | unknown gene | -
rxn02897_c0: Nicotinate nucleotide dimethylbenzimidazole phospho D ribosyltransferase | Nicotinate ribonucleotide + Dimethylbenzimidazole => Niacin + alpha-Ribazole 5'-phosphate + H+ | cytosol_0 | 2.4.2.21 | unknown gene | -
rxn03150_c0: alpha-ribazole 5-phosphate phosphatase | alpha-Ribazole 5'-phosphate + H2O => Phosphate + alpha-Ribazole | cytosol_0 | 3.1.3.73 | unknown gene | -
rxn03538_c0: Adenosylcobalamin 5'-phosphate synthase | Adenosylcobinamide-GDP + alpha-Ribazole => GMP + H+ + Calomide | cytosol_0 | 2.7.8.26 | unknown gene | -
rxn02304_c0: Protoporphyrinogen-IX:oxygen oxidoreductase | 6 H2O + 2 Protoporphyrin => 2 ProtoporphyrinogenIX + 3 O2 | cytosol_0 | 1.3.3.4 | unknown gene | -
rxn02774_c0: S-Adenosyl-L-methionine:uroporphyrin-III C-methyltransferase | NAD + Precorrin 2 => 2 H+ + Sirohydrochlorin + NADH | cytosol_0 | 1.3.1.76 | unknown gene | -
rxn05029_c0: ATP:cobinamide Cobeta-adenosyltransferase | Cobinamide + ATP + H+ => Adenosyl cobinamide + Triphosphate | cytosol_0 | 2.5.1.17 | unknown gene | -
rxn03536_c0: Adenosyl cobinamide kinase | Adenosyl cobinamide + ATP => Adenosyl cobinamide phosphate + ADP + H+ | cytosol_0 | 2.7.1.156 | unknown gene | -
rxn03537_c0: Adenosyl cobinamide phosphate guanyltransferase | GTP + Adenosyl cobinamide phosphate => H+ + Adenosylcobinamide-GDP + PPi | cytosol_0 | 2.7.7.62 | unknown gene | -
rxn06937_c0: L-Glutamate:tRNA(Glu) ligase (AMP-forming) | ATP + L-Glutamate + tRNA-Glu => PPi + AMP + H+ + L-Glutamyl-tRNA-Glu | cytosol_0 | 6.1.1.17, 6.1.1.24 | BP2978 | -
rxn06591_c0: L glutamate semialdehyde NADP plus oxidoreductaseL glutamyl tRNAGlu forming | NADPH + H+ + L-Glutamyl-tRNA-Glu <=> NADP + L-Glutamate1-semialdehyde + tRNA-Glu | cytosol_0 | 1.2.1.70 | BP0677 | -

Genes: BP3291, BP2537, BP2536, BP2371, BP2978, BP3648, BP3141, BP1970, BP0553, BP2310, BP0677, BP2503